P2_G9 (Mvgnu/glyclact): Transport, Inner Membrane (part 2 of 3)
Organism: an organism or community that the file does not name
387 reactions and 313 genes.
The model file names no subsystems; reactions are grouped by the subsystem or pathway that their identifiers have in BiGG, VMH, KEGG or MetaCyc, so a group may be only a fragment of its pathway.

reaction | equation | compartment | EC | gene rule | PMID
D-Glucosamine 6-phosphate transport via phosphate antiport (periplasm) | D-Glucosamine 6-phosphate [periplasm] + 2 Phosphate [cytosol] => D-Glucosamine 6-phosphate [cytosol] + 2 Phosphate [periplasm] | several | - | - | -
D-gluconate transport via proton symport, reversible (periplasm) | D-Gluconate [periplasm] + H+ [periplasm] => D-Gluconate [cytosol] + H+ [cytosol] | several | - | KEHDBFFF_00331 or KEHDBFFF_01508 | -
D-glucarate transport via proton symport, reversible (periplasm) | D-Glucarate [periplasm] + H+ [periplasm] => D-Glucarate [cytosol] + H+ [cytosol] | several | - | KEHDBFFF_00021 or KEHDBFFF_04087 or KEHDBFFF_04638 | -
D-glucuronate transport via proton symport, reversible (periplasm) | D-Glucuronate [periplasm] + H+ [periplasm] => D-Glucuronate [cytosol] + H+ [cytosol] | several | - | KEHDBFFF_00180 or KEHDBFFF_00543 or KEHDBFFF_04111 or KEHDBFFF_04227 or (KEHDBFFF_02394 and KEHDBFFF_02395 and KEHDBFFF_02396) | -
D-glucose transport via ABC system (periplasm) | ATP [cytosol] + D-Glucose [periplasm] + H2O [cytosol] => ADP [cytosol] + D-Glucose [cytosol] + H+ [cytosol] + Phosphate [cytosol] | several | 3.6.3.17 | KEHDBFFF_01632 or (KEHDBFFF_03130 and KEHDBFFF_03132) or (KEHDBFFF_03130 and KEHDBFFF_03131 and KEHDBFFF_03132) | -
D-glucose transport in via proton symport (periplasm) | D-Glucose [periplasm] + H+ [periplasm] => D-Glucose [cytosol] + H+ [cytosol] | several | - | KEHDBFFF_01740 | -
L-glutamine transport via ABC system (periplasm) | ATP [cytosol] + L-Glutamine [periplasm] + H2O [cytosol] => ADP [cytosol] + L-Glutamine [cytosol] + H+ [cytosol] + Phosphate [cytosol] | several | 3.6.3.21 | KEHDBFFF_01188 or (KEHDBFFF_01188 and KEHDBFFF_03522) or (KEHDBFFF_00529 and KEHDBFFF_00530 and KEHDBFFF_00531) | -
4-aminobutyrate/glutamate antiport (periplasm) | 4-Aminobutanoate [cytosol] + L-Glutamate [periplasm] <=> 4-Aminobutanoate [periplasm] + L-Glutamate [cytosol] | several | - | - | -
L-glutamate transport via ABC system (periplasm) | ATP [cytosol] + L-Glutamate [periplasm] + H2O [cytosol] => ADP [cytosol] + L-Glutamate [cytosol] + H+ [cytosol] + Phosphate [cytosol] | several | 3.6.3.21 | KEHDBFFF_03521 or (KEHDBFFF_00363 and KEHDBFFF_00364 and KEHDBFFF_00365) or (KEHDBFFF_00364 and KEHDBFFF_00365 and KEHDBFFF_00367) or (KEHDBFFF_00363 and KEHDBFFF_00364 and KEHDBFFF_00365 and KEHDBFFF_00367) or (KEHDBFFF_03967 and KEHDBFFF_03968 and KEHDBFFF_03969 and KEHDBFFF_03970) | -
L-glutamate transport via proton symport, reversible (periplasm) | L-Glutamate [periplasm] + H+ [periplasm] => L-Glutamate [cytosol] + H+ [cytosol] | several | - | KEHDBFFF_04214 | -
Glyceraldehyde facilitated diffusion (periplasm) | D-Glyceraldehyde [periplasm] <=> D-Glyceraldehyde [cytosol] | several | - | KEHDBFFF_01309 | -
Sn-Glycerol 2-phosphate transport via ABC system (periplasm) | ATP [cytosol] + Glycerol 2-phosphate [periplasm] + H2O [cytosol] => ADP [cytosol] + Glycerol 2-phosphate [cytosol] + H+ [cytosol] + Phosphate [cytosol] | several | - | KEHDBFFF_01494 and KEHDBFFF_01495 and KEHDBFFF_01496 and KEHDBFFF_01497 | -
Sn-Glycerol 3-phosphate transport via ABC system (periplasm) | ATP [cytosol] + Glycerol 3-phosphate [periplasm] + H2O [cytosol] => ADP [cytosol] + Glycerol 3-phosphate [cytosol] + H+ [cytosol] + Phosphate [cytosol] | several | 3.6.3.20 | KEHDBFFF_01632 or (KEHDBFFF_01494 and KEHDBFFF_01495 and KEHDBFFF_01496 and KEHDBFFF_01497) | -
Glycerol-3-phosphate : phosphate antiporter (periplasm) | Glycerol 3-phosphate [periplasm] + Phosphate [cytosol] => Glycerol 3-phosphate [cytosol] + Phosphate [periplasm] | several | - | KEHDBFFF_03068 | -
D-glycerate transport via proton symport, reversible (periplasm) | (R)-Glycerate [periplasm] + H+ [periplasm] => (R)-Glycerate [cytosol] + H+ [cytosol] | several | - | KEHDBFFF_00021 or KEHDBFFF_04087 or KEHDBFFF_04638 | -
Glycolate transport via proton symport, reversible (periplasm) | Glycolate [periplasm] + H+ [periplasm] => Glycolate [cytosol] + H+ [cytosol] | several | - | KEHDBFFF_01362 | -
Glycolate transport via sodium symport (periplasm) | Glycolate [periplasm] + Sodium [periplasm] => Glycolate [cytosol] + Sodium [cytosol] | several | - | KEHDBFFF_04211 | -
Glycerol transport via channel (periplasm) | Glycerol [cytosol] <=> Glycerol [periplasm] | several | - | KEHDBFFF_01309 (can also be spontaneous) | -
Guanine transport in via proton symport (periplasm) | Guanine [periplasm] + H+ [periplasm] => Guanine [cytosol] + H+ [cytosol] | several | - | KEHDBFFF_01307 | -
Guanine transport via diffusion (periplasm) | Guanine [periplasm] <=> Guanine [cytosol] | several | - | KEHDBFFF_04202 | -
L-gulonate transport | L-gulonate [periplasm] + H+ [periplasm] => L-gulonate [cytosol] + H+ [cytosol] | several | - | - | -
H2O transport via diffusion (periplasm) | H2O [periplasm] <=> H2O [cytosol] | several | - | KEHDBFFF_00605 (can also be spontaneous) | -
H2s transport (periplasm) | Hydrogen sulfide [cytosol] => Hydrogen sulfide [periplasm] | several | - | none (spontaneous) | -
Hydrogen transport diffusion (periplasm) | Hydrogen [periplasm] <=> Hydrogen [cytosol] | several | - | none (spontaneous) | -
3-hydroxycinnamic acid transport via proton symport, reversible (periplasm) | 3-hydroxycinnamic acid [periplasm] + H+ [periplasm] => 3-hydroxycinnamic acid [cytosol] + H+ [cytosol] | several | - | KEHDBFFF_04281 | -
L-histidine transport via ABC system (periplasm) | ATP [cytosol] + H2O [cytosol] + L-Histidine [periplasm] => ADP [cytosol] + H+ [cytosol] + L-Histidine [cytosol] + Phosphate [cytosol] | several | 3.6.3.21 | (KEHDBFFF_02913 and KEHDBFFF_03008) or (KEHDBFFF_03005 and KEHDBFFF_03006 and KEHDBFFF_03007 and KEHDBFFF_03008) or (KEHDBFFF_03967 and KEHDBFFF_03968 and KEHDBFFF_03969 and KEHDBFFF_03970) | -
L-histidine reversible transport via proton symport (periplasm) | H+ [periplasm] + L-Histidine [periplasm] => H+ [cytosol] + L-Histidine [cytosol] | several | - | KEHDBFFF_01474 or KEHDBFFF_01761 | -
L-homoserineserine efflux via proton symport | H+ [periplasm] + L-Homoserine [cytosol] => H+ [cytosol] + L-Homoserine [periplasm] | several | - | KEHDBFFF_00533 or KEHDBFFF_02092 or KEHDBFFF_03290 or KEHDBFFF_04533 | -
3-(3-hydroxyphenyl)propionate transport via proton symport, reversible (periplasm) | 3-(3-hydroxy-phenyl)propionate [periplasm] + H+ [periplasm] => 3-(3-hydroxy-phenyl)propionate [cytosol] + H+ [cytosol] | several | - | KEHDBFFF_04281 | -
Hypoxanthine transport (periplasm) | Hypoxanthine [periplasm] <=> Hypoxanthine [cytosol] | several | - | KEHDBFFF_04202 | -
Citrate transport via sodium symport  periplasm | Isocitrate [periplasm] + Sodium [periplasm] => Isocitrate [cytosol] + Sodium [cytosol] | several | - | - | -
L-idonate transport via proton symport, reversible (periplasm) | H+ [periplasm] + L-Idonate [periplasm] => H+ [cytosol] + L-Idonate [cytosol] | several | 3.6.3 | - | -
Indole transport via proton symport, irreversible (periplasm) | H+ [periplasm] + Indole [periplasm] => H+ [cytosol] + Indole [cytosol] | several | - | KEHDBFFF_00163 or KEHDBFFF_02414 or (KEHDBFFF_02399 and KEHDBFFF_02414) or (KEHDBFFF_02413 and KEHDBFFF_02414) or (KEHDBFFF_02399 and KEHDBFFF_02413 and KEHDBFFF_02414) | -
Indole transport via proton symport, reversible (periplasm) | H+ [periplasm] + Indole [periplasm] => H+ [cytosol] + Indole [cytosol] | several | - | KEHDBFFF_04069 | -
Isethionate transport via ABC system (periplasm) | ATP [cytosol] + H2O [cytosol] + Isethionic acid [periplasm] => ADP [cytosol] + H+ [cytosol] + Isethionic acid [cytosol] + Phosphate [cytosol] | several | - | KEHDBFFF_00661 or (KEHDBFFF_00658 and KEHDBFFF_00661) or (KEHDBFFF_00659 and KEHDBFFF_00661) or (KEHDBFFF_00659 and KEHDBFFF_00668) or (KEHDBFFF_00034 and KEHDBFFF_00035 and KEHDBFFF_00036) or (KEHDBFFF_00658 and KEHDBFFF_00659 and KEHDBFFF_00661) or (KEHDBFFF_03648 and KEHDBFFF_03649 and KEHDBFFF_03650) | -
L-alanyl-D-glutamate transport in via proton symport (periplasm) | L-alanine-D-glutamate [periplasm] + H+ [periplasm] => L-alanine-D-glutamate [cytosol] + H+ [cytosol] | several | - | KEHDBFFF_03231 | -
L-alanyl-L-glutamate transport in via proton symport (periplasm) | L-alanine-L-glutamate [periplasm] + H+ [periplasm] => L-alanine-L-glutamate [cytosol] + H+ [cytosol] | several | - | KEHDBFFF_03231 | -
L-cysteate transport via ABC system (periplasm) | L-Cysteate [periplasm] + ATP [cytosol] + H2O [cytosol] => L-Cysteate [cytosol] + ADP [cytosol] + H+ [cytosol] + Phosphate [cytosol] | several | - | - | -
Lipoate transport via proton symport (periplasm) | H+ [periplasm] + Lipoate [periplasm] => H+ [cytosol] + Lipoate [cytosol] | several | - | - | -
L-Lyxose transport via proton symport (periplasm) | H+ [periplasm] + L-Lyxose [periplasm] => H+ [cytosol] + L-Lyxose [cytosol] | several | - | KEHDBFFF_04432 | -
L-lactate reversible transport via proton symport (periplasm) | H+ [periplasm] + L-Lactate [periplasm] => H+ [cytosol] + L-Lactate [cytosol] | several | - | KEHDBFFF_01362 | -
D-Malate transport via proton symport (2 H) (periplasm) | 2 H+ [periplasm] + D-Malate [periplasm] => 2 H+ [cytosol] + D-Malate [cytosol] | several | - | KEHDBFFF_01434 | -
Maltohexaose transport via ABC system (periplasm) | ATP [cytosol] + H2O [cytosol] + Maltohexaose [periplasm] => ADP [cytosol] + H+ [cytosol] + Maltohexaose [cytosol] + Phosphate [cytosol] | several | - | (KEHDBFFF_00916 and KEHDBFFF_04151 and KEHDBFFF_04153) or (KEHDBFFF_04151 and KEHDBFFF_04152 and KEHDBFFF_04153 and KEHDBFFF_04154) | -
Maltopentaose transport via ABC system (periplasm) | ATP [cytosol] + H2O [cytosol] + Maltopentaose [periplasm] => ADP [cytosol] + H+ [cytosol] + Maltopentaose [cytosol] + Phosphate [cytosol] | several | - | (KEHDBFFF_00916 and KEHDBFFF_04151 and KEHDBFFF_04153) or (KEHDBFFF_04151 and KEHDBFFF_04152 and KEHDBFFF_04153 and KEHDBFFF_04154) | -
Maltotriose transport via ABC system (periplasm) | ATP [cytosol] + H2O [cytosol] + Maltotriose [periplasm] => ADP [cytosol] + H+ [cytosol] + Maltotriose [cytosol] + Phosphate [cytosol] | several | 3.6.3 | (KEHDBFFF_00916 and KEHDBFFF_04151 and KEHDBFFF_04153) or (KEHDBFFF_04151 and KEHDBFFF_04152 and KEHDBFFF_04153 and KEHDBFFF_04154) | -
Maltotetraose transport via ABC system (periplasm) | ATP [cytosol] + H2O [cytosol] + Maltotetraose [periplasm] => ADP [cytosol] + H+ [cytosol] + Maltotetraose [cytosol] + Phosphate [cytosol] | several | 3.6.3 | (KEHDBFFF_00916 and KEHDBFFF_04151 and KEHDBFFF_04153) or (KEHDBFFF_04151 and KEHDBFFF_04152 and KEHDBFFF_04153 and KEHDBFFF_04154) | -
Maltose transport via ABC system (periplasm) | ATP [cytosol] + H2O [cytosol] + Maltose [periplasm] => ADP [cytosol] + H+ [cytosol] + Maltose [cytosol] + Phosphate [cytosol] | several | 3.6.3.19 | (KEHDBFFF_00916 and KEHDBFFF_04151 and KEHDBFFF_04153) or (KEHDBFFF_04151 and KEHDBFFF_04152 and KEHDBFFF_04153 and KEHDBFFF_04154) | -
Malate transport via proton symport (2 H) (periplasm) | 2 H+ [periplasm] + L-Malate [periplasm] => 2 H+ [cytosol] + L-Malate [cytosol] | several | - | KEHDBFFF_01434 | -
Malate transport via proton symport (3 H) (periplasm) | 3 H+ [periplasm] + L-Malate [periplasm] => 3 H+ [cytosol] + L-Malate [cytosol] | several | - | KEHDBFFF_02155 or KEHDBFFF_04244 | -
Mannose-6-phosphate transport via phosphate antiport (periplasm) | D-Mannose 6-phosphate [periplasm] + 2 Phosphate [cytosol] => D-Mannose 6-phosphate [cytosol] + 2 Phosphate [periplasm] | several | - | - | -
Methanol reversible transport via diffusion (periplasm) | Methanol [periplasm] <=> Methanol [cytosol] | several | - | none (spontaneous) | -
D-methionine transport via ABC system (periplasm) | ATP [cytosol] + H2O [cytosol] + D-Methionine [periplasm] => ADP [cytosol] + H+ [cytosol] + D-Methionine [cytosol] + Phosphate [cytosol] | several | - | (KEHDBFFF_00151 and KEHDBFFF_00152) or (KEHDBFFF_00203 and KEHDBFFF_04622) or (KEHDBFFF_04621 and KEHDBFFF_04623) or (KEHDBFFF_00151 and KEHDBFFF_00153 and KEHDBFFF_00203) or (KEHDBFFF_04621 and KEHDBFFF_04622 and KEHDBFFF_04623) | -
1-O-methyl-Beta-D-glucuronate transport via proton symport (periplasm) | H+ [periplasm] + 1-O-methyl-Beta-D-glucuronate [periplasm] => H+ [cytosol] + 1-O-methyl-Beta-D-glucuronate [cytosol] | several | - | KEHDBFFF_02182 | -
L-methionine S-oxide transport via ABC system (periplasm) | ATP [cytosol] + H2O [cytosol] + L-Methionine Sulfoxide [periplasm] => ADP [cytosol] + H+ [cytosol] + L-Methionine Sulfoxide [cytosol] + Phosphate [cytosol] | several | - | - | -
L-methionine R-oxide transport via ABC system (periplasm) | ATP [cytosol] + H2O [cytosol] + L-methionine-R-sulfoxide [periplasm] => ADP [cytosol] + H+ [cytosol] + L-methionine-R-sulfoxide [cytosol] + Phosphate [cytosol] | several | - | - | -
Magnesium transport in via proton symport (periplasm) | H+ [periplasm] + Magnesium [periplasm] => H+ [cytosol] + Magnesium [cytosol] | several | - | KEHDBFFF_02788 | -
S-methylmethionine permease (periplasm) | H+ [periplasm] + S-Methyl-L-methionine [periplasm] => H+ [cytosol] + S-Methyl-L-methionine [cytosol] | several | - | KEHDBFFF_03531 | -
Methanesulfonate transport via ABC system (periplasm) | ATP [cytosol] + H2O [cytosol] + Methanesulfonate [periplasm] => ADP [cytosol] + H+ [cytosol] + Methanesulfonate [cytosol] + Phosphate [cytosol] | several | - | KEHDBFFF_00661 or (KEHDBFFF_00658 and KEHDBFFF_00661) or (KEHDBFFF_00659 and KEHDBFFF_00661) or (KEHDBFFF_00659 and KEHDBFFF_00668) or (KEHDBFFF_00658 and KEHDBFFF_00659 and KEHDBFFF_00661) or (KEHDBFFF_03648 and KEHDBFFF_03649 and KEHDBFFF_03650) | -
Passive diffusion | M-Xylene [periplasm] <=> M-Xylene [cytosol] | several | - | - | -
Nitrogen exchange, diffusion (periplasm) | Nitrogen [periplasm] <=> Nitrogen [cytosol] | several | - | - | -
Nicotinic acid transport via proton symport  periplasm | H+ [periplasm] + Nicotinate [periplasm] => H+ [cytosol] + Nicotinate [cytosol] | several | - | KEHDBFFF_04308 | -
Ammonia transport out via proton antiport | H+ [periplasm] + Ammonium [cytosol] => H+ [cytosol] + Ammonium [periplasm] | several | - | KEHDBFFF_02714 | -
Nickel transport out via antiport (periplasm) | H+ [periplasm] + Potassium [periplasm] + Nickel [cytosol] => H+ [cytosol] + Potassium [cytosol] + Nickel [periplasm] | several | - | KEHDBFFF_02064 | -
NMN permease (periplasm) | NMN [periplasm] => NMN [cytosol] | several | - | KEHDBFFF_00444 | -
Nitrate transport via ABC system (periplasm) | ATP [cytosol] + H2O [cytosol] + Nitrate [periplasm] => ADP [cytosol] + H+ [cytosol] + Nitrate [cytosol] + Phosphate [cytosol] | several | 3.6.3.26 | KEHDBFFF_01681 or KEHDBFFF_03650 or (KEHDBFFF_01681 and KEHDBFFF_01682) or (KEHDBFFF_01681 and KEHDBFFF_01683) or (KEHDBFFF_01681 and KEHDBFFF_01682 and KEHDBFFF_01683) | -
Nitrate transport in via proton symport (periplasm) | H+ [periplasm] + Nitrate [periplasm] => H+ [cytosol] + Nitrate [cytosol] | several | - | KEHDBFFF_00180 | -
Oxaloacetate transport via proton symport 2 H  periplasm | 2 H+ [periplasm] + Oxaloacetate [periplasm] => 2 H+ [cytosol] + Oxaloacetate [cytosol] | several | - | KEHDBFFF_01434 | -
Orotate transport via proton symport (2 H) (periplasm) | 2 H+ [periplasm] + Orotate [periplasm] => 2 H+ [cytosol] + Orotate [cytosol] | several | - | KEHDBFFF_01434 | -
Phosphatidate transport via ABC system (n-C12:0, periplasm) | ATP [cytosol] + H2O [cytosol] + 1,2-didodecanoyl-sn-glycerol 3-phosphate [cytosol] => ADP [cytosol] + H+ [cytosol] + 1,2-didodecanoyl-sn-glycerol 3-phosphate [periplasm] + Phosphate [cytosol] | several | - | KEHDBFFF_00639 or KEHDBFFF_00997 | -
Phosphatidate transport via ABC system (n-C14:0, periplasm) | ATP [cytosol] + H2O [cytosol] + 1,2-ditetradecanoyl-sn-glycerol 3-phosphate [cytosol] => ADP [cytosol] + H+ [cytosol] + 1,2-ditetradecanoyl-sn-glycerol 3-phosphate [periplasm] + Phosphate [cytosol] | several | - | KEHDBFFF_00639 or KEHDBFFF_00997 | -
Phosphatidate transport via ABC system (n-C14:1, periplasm) | ATP [cytosol] + H2O [cytosol] + 1,2-ditetradec-7-enoyl-sn-glycerol 3-phosphate [cytosol] => ADP [cytosol] + H+ [cytosol] + 1,2-ditetradec-7-enoyl-sn-glycerol 3-phosphate [periplasm] + Phosphate [cytosol] | several | - | KEHDBFFF_00639 or KEHDBFFF_00997 | -
Phosphatidate transport via ABC system (n-C16:0, periplasm) | ATP [cytosol] + H2O [cytosol] + 1,2-dihexadecanoyl-sn-glycerol 3-phosphate [cytosol] => ADP [cytosol] + H+ [cytosol] + 1,2-dihexadecanoyl-sn-glycerol 3-phosphate [periplasm] + Phosphate [cytosol] | several | - | KEHDBFFF_00639 or KEHDBFFF_00997 | -
Phosphatidate transport via ABC system (n-C16:1, periplasm) | ATP [cytosol] + H2O [cytosol] + 1,2-dihexadec-9-enoyl-sn-glycerol 3-phosphate [cytosol] => ADP [cytosol] + H+ [cytosol] + 1,2-dihexadec-9-enoyl-sn-glycerol 3-phosphate [periplasm] + Phosphate [cytosol] | several | - | KEHDBFFF_00639 or KEHDBFFF_00997 | -
Phosphatidate transport via ABC system (n-C18:0, periplasm) | ATP [cytosol] + H2O [cytosol] + 1,2-dioctadecanoyl-sn-glycerol 3-phosphate [cytosol] => ADP [cytosol] + H+ [cytosol] + 1,2-dioctadecanoyl-sn-glycerol 3-phosphate [periplasm] + Phosphate [cytosol] | several | - | KEHDBFFF_00639 or KEHDBFFF_00997 | -
Phosphatidate transport via ABC system (n-C18:1, periplasm) | ATP [cytosol] + H2O [cytosol] + 1,2-dioctadec-11-enoyl-sn-glycerol 3-phosphate [cytosol] => ADP [cytosol] + H+ [cytosol] + 1,2-dioctadec-11-enoyl-sn-glycerol 3-phosphate [periplasm] + Phosphate [cytosol] | several | - | KEHDBFFF_00639 or KEHDBFFF_00997 | -
Phosphatidylethanolamine transport via ABC system (n-C12:0, periplasm) | ATP [cytosol] + H2O [cytosol] + Phosphatidylethanolamine (didodecanoyl, n-C12:0) [cytosol] => ADP [cytosol] + H+ [cytosol] + Phosphatidylethanolamine (didodecanoyl, n-C12:0) [periplasm] + Phosphate [cytosol] | several | - | KEHDBFFF_00639 or KEHDBFFF_00997 | -
Phosphatidylethanolamine transport via ABC system (n-C14:0, periplasm) | ATP [cytosol] + H2O [cytosol] + Phosphatidylethanolamine (ditetradecanoyl, n-C14:0) [cytosol] => ADP [cytosol] + H+ [cytosol] + Phosphatidylethanolamine (ditetradecanoyl, n-C14:0) [periplasm] + Phosphate [cytosol] | several | - | KEHDBFFF_00639 or KEHDBFFF_00997 | -
Phosphatidylethanolamine transport via ABC system (n-C14:1, periplasm) | ATP [cytosol] + H2O [cytosol] + Phosphatidylethanolamine (ditetradec-7-enoyl, n-C14:1) [cytosol] => ADP [cytosol] + H+ [cytosol] + Phosphatidylethanolamine (ditetradec-7-enoyl, n-C14:1) [periplasm] + Phosphate [cytosol] | several | - | KEHDBFFF_00639 or KEHDBFFF_00997 | -
Phosphatidylethanolamine transport via ABC system (n-C16:0, periplasm) | ATP [cytosol] + H2O [cytosol] + Phosphatidylethanolamine (dihexadecanoyl, n-C16:0) [cytosol] => ADP [cytosol] + H+ [cytosol] + Phosphatidylethanolamine (dihexadecanoyl, n-C16:0) [periplasm] + Phosphate [cytosol] | several | - | KEHDBFFF_00639 or KEHDBFFF_00997 | -
Phosphatidylethanolamine transport via ABC system (n-C16:1, periplasm) | ATP [cytosol] + H2O [cytosol] + Phosphatidylethanolamine (dihexadec-9enoyl, n-C16:1) [cytosol] => ADP [cytosol] + H+ [cytosol] + Phosphatidylethanolamine (dihexadec-9enoyl, n-C16:1) [periplasm] + Phosphate [cytosol] | several | - | KEHDBFFF_00639 or KEHDBFFF_00997 | -
Phosphatidylethanolamine transport via ABC system (n-C18:0, periplasm) | ATP [cytosol] + H2O [cytosol] + Phosphatidylethanolamine (dioctadecanoyl, n-C18:0) [cytosol] => ADP [cytosol] + H+ [cytosol] + Phosphatidylethanolamine (dioctadecanoyl, n-C18:0) [periplasm] + Phosphate [cytosol] | several | - | KEHDBFFF_00639 or KEHDBFFF_00997 | -
Phosphatidylethanolamine transport via ABC system (n-C18:1, periplasm) | ATP [cytosol] + H2O [cytosol] + Phosphatidylethanolamine (dioctadec-11-enoyl, n-C18:1) [cytosol] => ADP [cytosol] + H+ [cytosol] + Phosphatidylethanolamine (dioctadec-11-enoyl, n-C18:1) [periplasm] + Phosphate [cytosol] | several | - | KEHDBFFF_00639 or KEHDBFFF_00997 | -
Phosphoenolpyruvate phosphate antiporter periplasm | Phosphoenolpyruvate [periplasm] + Phosphate [cytosol] => Phosphoenolpyruvate [cytosol] + Phosphate [periplasm] | several | - | - | -
N-Acetyl-D-glucosamine transport via PEP:Pyr PTS  (periplasm) | N-Acetyl-D-glucosamine [periplasm] + Phosphoenolpyruvate [cytosol] => N-Acetyl-D-glucosamine 6-phosphate [cytosol] + Pyruvate [cytosol] | several | - | (KEHDBFFF_00386 and KEHDBFFF_03825) or (KEHDBFFF_03825 and KEHDBFFF_03826) or (KEHDBFFF_00776 and KEHDBFFF_03825 and KEHDBFFF_03827) or (KEHDBFFF_00776 and KEHDBFFF_03825 and KEHDBFFF_03826 and KEHDBFFF_03827) | -
N-acetyl-D-mannosamine transport via PTS  (periplasm) | N-Acetyl-D-mannosamine [periplasm] + Phosphoenolpyruvate [cytosol] => N-Acetyl-D-mannosamine 6-phosphate [cytosol] + Pyruvate [cytosol] | several | - | (KEHDBFFF_01152 and KEHDBFFF_01153 and KEHDBFFF_03825) or (KEHDBFFF_01152 and KEHDBFFF_01153 and KEHDBFFF_01154 and KEHDBFFF_03825 and KEHDBFFF_03826) | -
N-acetylmuramate transport via PEP:Pyr PTS (periplasm) | N-Acetylmuramate [periplasm] + Phosphoenolpyruvate [cytosol] => N-acetylmuramate 6-phosphate [cytosol] + Pyruvate [cytosol] | several | - | KEHDBFFF_03825 and KEHDBFFF_03826 and KEHDBFFF_03827 | -
Arbutin transport via PEP:Pyr PTS (periplasm) | Arbutin [periplasm] + Phosphoenolpyruvate [cytosol] => Arbutin 6-phosphate [cytosol] + Pyruvate [cytosol] | several | - | (KEHDBFFF_03144 and KEHDBFFF_03825 and KEHDBFFF_03826) or (KEHDBFFF_03614 and KEHDBFFF_03825 and KEHDBFFF_03826) or (KEHDBFFF_03615 and KEHDBFFF_03825 and KEHDBFFF_03826) | -
L-ascorbate transport via PEP:Pyr PTS (periplasm) | L-Ascorbate [periplasm] + Phosphoenolpyruvate [cytosol] => L-ascorbate-6-phosphate [cytosol] + Pyruvate [cytosol] | several | - | (KEHDBFFF_03021 and KEHDBFFF_03825 and KEHDBFFF_03826 and KEHDBFFF_04391) or (KEHDBFFF_03021 and KEHDBFFF_03825 and KEHDBFFF_03826 and KEHDBFFF_04391 and KEHDBFFF_04392) | -
Cellobiose transport via PEPPyr PTS | Cellobiose [extracellular space] + Phosphoenolpyruvate [cytosol] => 6-Phospho-beta-D-glucosyl-(1,4)-D-glucose [cytosol] + Pyruvate [cytosol] | several | - | KEHDBFFF_01607 or KEHDBFFF_01622 or (KEHDBFFF_01607 and KEHDBFFF_02450) or (KEHDBFFF_01607 and KEHDBFFF_03863 and KEHDBFFF_04019) or (KEHDBFFF_03615 and KEHDBFFF_03825 and KEHDBFFF_03826) or (KEHDBFFF_01607 and KEHDBFFF_01624 and KEHDBFFF_04019 and KEHDBFFF_04684) or (KEHDBFFF_00895 and KEHDBFFF_00896 and KEHDBFFF_00897 and KEHDBFFF_03825 and KEHDBFFF_03826) or (KEHDBFFF_01607 and KEHDBFFF_01622 and KEHDBFFF_02453 and KEHDBFFF_03863 and KEHDBFFF_04019) | -
Chitobiose transport via PEP:Pyr PTS (periplasm) | N,N'-diacetylchitobiose [periplasm] + Phosphoenolpyruvate [cytosol] => Diacetylchitobiose-6-phosphate [cytosol] + Pyruvate [cytosol] | several | - | KEHDBFFF_03826 or (KEHDBFFF_00895 and KEHDBFFF_00896 and KEHDBFFF_00897 and KEHDBFFF_03825 and KEHDBFFF_03826) | -
Fructose transport via PEP:Pyr PTS (f6p generating) (periplasm) | D-Fructose [periplasm] + Phosphoenolpyruvate [cytosol] => D-Fructose 6-phosphate [cytosol] + Pyruvate [cytosol] | several | - | (KEHDBFFF_01152 and KEHDBFFF_01153 and KEHDBFFF_03825) or (KEHDBFFF_01152 and KEHDBFFF_01153 and KEHDBFFF_01154 and KEHDBFFF_03825 and KEHDBFFF_03826) | -
D-fructose transport via PEP:Pyr PTS (periplasm) | D-Fructose [periplasm] + Phosphoenolpyruvate [cytosol] => D-Fructose 1-phosphate [cytosol] + Pyruvate [cytosol] | several | - | KEHDBFFF_01607 or KEHDBFFF_03825 or (KEHDBFFF_03116 and KEHDBFFF_03118 and KEHDBFFF_03825 and KEHDBFFF_03826) | -
Galactitol transport via PEP:Pyr PTS (periplasm) | Galactitol [periplasm] + Phosphoenolpyruvate [cytosol] => Galactitol 1-phosphate [cytosol] + Pyruvate [cytosol] | several | - | KEHDBFFF_03825 and KEHDBFFF_03826 | -
D-glucosamine transport via PEP:Pyr PTS (periplasm) | D-Glucosamine [periplasm] + Phosphoenolpyruvate [cytosol] => D-Glucosamine 6-phosphate [cytosol] + Pyruvate [cytosol] | several | - | (KEHDBFFF_01152 and KEHDBFFF_01153 and KEHDBFFF_03825) or (KEHDBFFF_01152 and KEHDBFFF_01153 and KEHDBFFF_01154 and KEHDBFFF_03825 and KEHDBFFF_03826) | -
D-glucose transport via PEP:Pyr PTS (periplasm) | D-Glucose [periplasm] + Phosphoenolpyruvate [cytosol] => D-Glucose 6-phosphate [cytosol] + Pyruvate [cytosol] | several | - | (KEHDBFFF_03825 and KEHDBFFF_03827) or (KEHDBFFF_00776 and KEHDBFFF_03825 and KEHDBFFF_03827) or (KEHDBFFF_01152 and KEHDBFFF_01153 and KEHDBFFF_03825) or (KEHDBFFF_03825 and KEHDBFFF_03826 and KEHDBFFF_03827) or (KEHDBFFF_00776 and KEHDBFFF_03825 and KEHDBFFF_03826 and KEHDBFFF_03827) or (KEHDBFFF_03244 and KEHDBFFF_03825 and KEHDBFFF_03826 and KEHDBFFF_03827) or (KEHDBFFF_01152 and KEHDBFFF_01153 and KEHDBFFF_01154 and KEHDBFFF_03825 and KEHDBFFF_03826) | -
Maltose transport via PEP:Pyr PTS (periplasm) | Maltose [periplasm] + Phosphoenolpyruvate [cytosol] => Maltose 6'-phosphate [cytosol] + Pyruvate [cytosol] | several | - | (KEHDBFFF_03825 and KEHDBFFF_03827) or (KEHDBFFF_03825 and KEHDBFFF_03826 and KEHDBFFF_03827) or (KEHDBFFF_03244 and KEHDBFFF_03825 and KEHDBFFF_03826 and KEHDBFFF_03827) | -
2-O-alpha-mannosyl-D-glycerate transport via PEP:Pyr PTS (periplasm) | 2(alpha-D-Mannosyl)-D-glycerate [periplasm] + Phosphoenolpyruvate [cytosol] => 2(alpha-D-Mannosyl-6-phosphate)-D-glycerate [cytosol] + Pyruvate [cytosol] | several | - | (KEHDBFFF_03825 and KEHDBFFF_03826) or (KEHDBFFF_03825 and KEHDBFFF_03826 and KEHDBFFF_04021) | -
D-mannose transport via PEP:Pyr PTS (periplasm) | D-Mannose [periplasm] + Phosphoenolpyruvate [cytosol] => D-Mannose 6-phosphate [cytosol] + Pyruvate [cytosol] | several | - | (KEHDBFFF_01152 and KEHDBFFF_01153 and KEHDBFFF_03825) or (KEHDBFFF_01152 and KEHDBFFF_01153 and KEHDBFFF_01154 and KEHDBFFF_03825 and KEHDBFFF_03826) | -
Mannitol transport via PEP:Pyr PTS (periplasm) | D-Mannitol [periplasm] + Phosphoenolpyruvate [cytosol] => D-Mannitol 1-phosphate [cytosol] + Pyruvate [cytosol] | several | - | KEHDBFFF_03825 or (KEHDBFFF_03825 and KEHDBFFF_03826) or (KEHDBFFF_01366 and KEHDBFFF_03825 and KEHDBFFF_03826) or (KEHDBFFF_03021 and KEHDBFFF_03825 and KEHDBFFF_03826) | -
D-sorbitol transport via PEP:Pyr PTS (periplasm) | Phosphoenolpyruvate [cytosol] + D-Sorbitol [periplasm] => Pyruvate [cytosol] + D-Sorbitol 6-phosphate [cytosol] | several | - | KEHDBFFF_03825 and KEHDBFFF_03826 | -
Sucrose transport via PEP:Pyr  (periplasm) | Phosphoenolpyruvate [cytosol] + Sucrose [periplasm] => Pyruvate [cytosol] + Sucrose 6-phosphate [cytosol] | several | - | KEHDBFFF_02545 or (KEHDBFFF_03825 and KEHDBFFF_03826 and KEHDBFFF_03827) | -
D Tagatose transport via PEPPyr PTS periplasm | Phosphoenolpyruvate [cytosol] + D-Tagatose [periplasm] => Pyruvate [cytosol] + D-Tagatose-1-phosphate [cytosol] | several | - | KEHDBFFF_03826 | -
Trehalose transport via PEP:Pyr PTS (periplasm) | Phosphoenolpyruvate [cytosol] + Trehalose [periplasm] => Pyruvate [cytosol] + Alpha,alpha'-Trehalose 6-phosphate [cytosol] | several | 2.7.1.69 | (KEHDBFFF_03733 and KEHDBFFF_03825 and KEHDBFFF_03827) or (KEHDBFFF_03825 and KEHDBFFF_03826 and KEHDBFFF_03827) or (KEHDBFFF_03733 and KEHDBFFF_03825 and KEHDBFFF_03826 and KEHDBFFF_03827) | -
Phosphatidylglycerol transport via ABC system (n-C12:0, periplasm) | ATP [cytosol] + H2O [cytosol] + Phosphatidylglycerol (didodecanoyl, n-C12:0) [cytosol] => ADP [cytosol] + H+ [cytosol] + Phosphatidylglycerol (didodecanoyl, n-C12:0) [periplasm] + Phosphate [cytosol] | several | - | KEHDBFFF_00639 or KEHDBFFF_00997 | -
Phosphatidylglycerol transport via ABC system (n-C14:0, periplasm) | ATP [cytosol] + H2O [cytosol] + Phosphatidylglycerol (ditetradecanoyl, n-C14:0) [cytosol] => ADP [cytosol] + H+ [cytosol] + Phosphatidylglycerol (ditetradecanoyl, n-C14:0) [periplasm] + Phosphate [cytosol] | several | - | KEHDBFFF_00639 or KEHDBFFF_00997 | -
Phosphatidylglycerol transport via ABC system (n-C14:1, periplasm) | ATP [cytosol] + H2O [cytosol] + Phosphatidylglycerol (ditetradec-7-enoyl, n-C14:1) [cytosol] => ADP [cytosol] + H+ [cytosol] + Phosphatidylglycerol (ditetradec-7-enoyl, n-C14:1) [periplasm] + Phosphate [cytosol] | several | - | KEHDBFFF_00639 or KEHDBFFF_00997 | -
Phosphatidylglycerol transport via ABC system (n-C16:0, periplasm) | ATP [cytosol] + H2O [cytosol] + Phosphatidylglycerol (dihexadecanoyl, n-C16:0) [cytosol] => ADP [cytosol] + H+ [cytosol] + Phosphatidylglycerol (dihexadecanoyl, n-C16:0) [periplasm] + Phosphate [cytosol] | several | - | KEHDBFFF_00639 or KEHDBFFF_00997 | -
Phosphatidylglycerol transport via ABC system (n-C16:1, periplasm) | ATP [cytosol] + H2O [cytosol] + Phosphatidylglycerol (dihexadec-9-enoyl, n-C16:1) [cytosol] => ADP [cytosol] + H+ [cytosol] + Phosphatidylglycerol (dihexadec-9-enoyl, n-C16:1) [periplasm] + Phosphate [cytosol] | several | - | KEHDBFFF_00639 or KEHDBFFF_00997 | -
Phosphatidylglycerol transport via ABC system (n-C18:0, periplasm) | ATP [cytosol] + H2O [cytosol] + Phosphatidylglycerol (dioctadecanoyl, n-C18:0) [cytosol] => ADP [cytosol] + H+ [cytosol] + Phosphatidylglycerol (dioctadecanoyl, n-C18:0) [periplasm] + Phosphate [cytosol] | several | - | KEHDBFFF_00639 or KEHDBFFF_00997 | -
Phosphatidylglycerol transport via ABC system (n-C18:1, periplasm) | ATP [cytosol] + H2O [cytosol] + Phosphatidylglycerol (dioctadec-11-enoyl, n-C18:1) [cytosol] => ADP [cytosol] + H+ [cytosol] + Phosphatidylglycerol (dioctadec-11-enoyl, n-C18:1) [periplasm] + Phosphate [cytosol] | several | - | KEHDBFFF_00639 or KEHDBFFF_00997 | -
Phosphatidylglycerophosphate transport via ABC system (n-C12:0, periplasm) | ATP [cytosol] + H2O [cytosol] + Phosphatidylglycerophosphate (didodecanoyl, n-C12:0) [cytosol] => ADP [cytosol] + H+ [cytosol] + Phosphatidylglycerophosphate (didodecanoyl, n-C12:0) [periplasm] + Phosphate [cytosol] | several | - | KEHDBFFF_00639 or KEHDBFFF_00997 | -
Phosphatidylglycerophosphate transport via ABC system (n-C14:0, periplasm) | ATP [cytosol] + H2O [cytosol] + Phosphatidylglycerophosphate (ditetradecanoyl, n-C14:0) [cytosol] => ADP [cytosol] + H+ [cytosol] + Phosphatidylglycerophosphate (ditetradecanoyl, n-C14:0) [periplasm] + Phosphate [cytosol] | several | - | KEHDBFFF_00639 or KEHDBFFF_00997 | -
Phosphatidylglycerophosphate transport via ABC system (n-C14:1, periplasm) | ATP [cytosol] + H2O [cytosol] + Phosphatidylglycerophosphate (ditetradec-7-enoyl, n-C14:1) [cytosol] => ADP [cytosol] + H+ [cytosol] + Phosphatidylglycerophosphate (ditetradec-7-enoyl, n-C14:1) [periplasm] + Phosphate [cytosol] | several | - | KEHDBFFF_00639 or KEHDBFFF_00997 | -
Phosphatidylglycerophosphate transport via ABC system (n-C16:0, periplasm) | ATP [cytosol] + H2O [cytosol] + Phosphatidylglycerophosphate (dihexadecanoyl, n-C16:0) [cytosol] => ADP [cytosol] + H+ [cytosol] + Phosphatidylglycerophosphate (dihexadecanoyl, n-C16:0) [periplasm] + Phosphate [cytosol] | several | - | KEHDBFFF_00639 or KEHDBFFF_00997 | -